Biosynthesis of amino acids - Staphylococcus aureus subsp. aureus NCTC8325
KEGG pathway sao01230
Organism: Staphylococcus aureus subsp. aureus NCTC8325 (Prokaryotes > Bacteria > Bacilli > Staphylococcus)
The steps and any description are KEGG's general ones. This genome's genes are matched to them by orthology.
Class: Pathway map

Valine/isoleucine biosynthesis, pyruvate => valine / 2-oxobutanoate => isoleucine (module M00019, complete in this genome)
Step 1: Pyruvate => (S)-2-Acetolactate. (S)-2-Acetolactate + CO2 <=> 2 Pyruvate (R00226, EC 2.2.1.6). Catalysed by acetolactate synthase I/II/III large subunit: SAOUHSC_02282, SAOUHSC_02468; acetolactate synthase I/III small subunit: SAOUHSC_02283.
Step 2: (S)-2-Acetolactate <=> 3-Hydroxy-3-methyl-2-oxobutanoic acid (R05071, EC 1.1.1.86). Catalysed by ketol-acid reductoisomerase: SAOUHSC_02284.
Step 3: 3-Hydroxy-3-methyl-2-oxobutanoic acid => (R)-2,3-Dihydroxy-3-methylbutanoate. (R)-2,3-Dihydroxy-3-methylbutanoate + NADP+ <=> 3-Hydroxy-3-methyl-2-oxobutanoic acid + NADPH + H+ (R04440, EC 1.1.1.86). Catalysed by ketol-acid reductoisomerase: SAOUHSC_02284.
- Alternative to steps 2-3: (S)-2-Acetolactate => (R)-2,3-Dihydroxy-3-methylbutanoate. (R)-2,3-Dihydroxy-3-methylbutanoate + NADP+ <=> (S)-2-Acetolactate + NADPH + H+ (R04439, EC 1.1.1.86). Catalysed by ketol-acid reductoisomerase: SAOUHSC_02284.
Step 4: (R)-2,3-Dihydroxy-3-methylbutanoate => 3-Methyl-2-oxobutanoic acid. (R)-2,3-Dihydroxy-3-methylbutanoate <=> 3-Methyl-2-oxobutanoic acid + H2O (R04441, EC 4.2.1.9). Catalysed by dihydroxy-acid dehydratase: SAOUHSC_02281.
Step 5: 3-Methyl-2-oxobutanoic acid <=> L-Valine. L-Valine + 2-Oxoglutarate <=> 3-Methyl-2-oxobutanoic acid + L-Glutamate (R01214, EC 2.6.1.42). Catalysed by branched-chain amino acid aminotransferase: SAOUHSC_00536.
Step 6: New starting compound: 2-Oxobutanoate => (S)-2-Aceto-2-hydroxybutanoate. Pyruvate + 2-Oxobutanoate <=> (S)-2-Aceto-2-hydroxybutanoate + CO2 (R08648, EC 2.2.1.6). Catalysed by acetolactate synthase I/II/III large subunit: SAOUHSC_02282, SAOUHSC_02468; acetolactate synthase I/III small subunit: SAOUHSC_02283.
Step 7: (S)-2-Aceto-2-hydroxybutanoate <=> (R)-3-Hydroxy-3-methyl-2-oxopentanoate (R05069, EC 1.1.1.86). Catalysed by ketol-acid reductoisomerase: SAOUHSC_02284.
Step 8: (R)-3-Hydroxy-3-methyl-2-oxopentanoate => (R)-2,3-Dihydroxy-3-methylpentanoate. (R)-2,3-Dihydroxy-3-methylpentanoate + NADP+ <=> (R)-3-Hydroxy-3-methyl-2-oxopentanoate + NADPH + H+ (R05068, EC 1.1.1.86). Catalysed by ketol-acid reductoisomerase: SAOUHSC_02284.
Step 9: (R)-2,3-Dihydroxy-3-methylpentanoate => (S)-3-Methyl-2-oxopentanoic acid. (R)-2,3-Dihydroxy-3-methylpentanoate <=> (S)-3-Methyl-2-oxopentanoic acid + H2O (R05070, EC 4.2.1.9). Catalysed by dihydroxy-acid dehydratase: SAOUHSC_02281.
Step 10: (S)-3-Methyl-2-oxopentanoic acid <=> L-Isoleucine. L-Isoleucine + 2-Oxoglutarate <=> (S)-3-Methyl-2-oxopentanoic acid + L-Glutamate (R02199, EC 2.6.1.42). Catalysed by branched-chain amino acid aminotransferase: SAOUHSC_00536.

Methionine biosynthesis, aspartate => homoserine => methionine (module M00017, complete in this genome)
Step 1: L-Aspartate => 4-Phospho-L-aspartate. ATP + L-Aspartate <=> ADP + 4-Phospho-L-aspartate (R00480, EC 2.7.2.4). Catalysed by aspartate kinase: SAOUHSC_01319, SAOUHSC_01394.
Step 2: 4-Phospho-L-aspartate => L-Aspartate 4-semialdehyde. L-Aspartate 4-semialdehyde + Orthophosphate + NADP+ <=> 4-Phospho-L-aspartate + NADPH + H+ (R02291, EC 1.2.1.11). Catalysed by aspartate-semialdehyde dehydrogenase: SAOUHSC_01395.
Step 3: L-Aspartate 4-semialdehyde => L-Homoserine. L-Homoserine + NAD+ <=> L-Aspartate 4-semialdehyde + NADH + H+ (R01773, EC 1.1.1.3). Catalysed by homoserine dehydrogenase: SAOUHSC_01320. Alternatively: L-Homoserine + NADP+ <=> L-Aspartate 4-semialdehyde + NADPH + H+ (R01775, EC 1.1.1.3). Catalysed by homoserine dehydrogenase: SAOUHSC_01320.
Step 4: L-Homoserine => O-Succinyl-L-homoserine. Succinyl-CoA + L-Homoserine <=> CoA + O-Succinyl-L-homoserine (R01777, EC 2.3.1.46). Catalysed by homoserine O-acetyltransferase/O-succinyltransferase: SAOUHSC_00013.
Step 5: O-Succinyl-L-homoserine => L-Cystathionine. O-Succinyl-L-homoserine + L-Cysteine <=> L-Cystathionine + Succinate (R03260, EC 2.5.1.48). Catalysed by cystathionine gamma-synthase: SAOUHSC_00341.
Step 6: From the product of step 3: L-Homoserine => O-Phospho-L-homoserine. ATP + L-Homoserine <=> ADP + O-Phospho-L-homoserine (R01771, EC 2.7.1.39). Catalysed by homoserine kinase: SAOUHSC_01322.
Step 7: O-Phospho-L-homoserine => L-Cystathionine. Reaction R13363. No gene is listed for this step.
Step 8: L-Cystathionine => L-Homocysteine. L-Cystathionine + H2O <=> L-Homocysteine + Ammonia + Pyruvate (R01286, EC 4.4.1.13). Catalysed by cysteine-S-conjugate beta-lyase: SAOUHSC_00340.
Step 9: L-Homocysteine => L-Methionine. 5-Methyltetrahydrofolate + L-Homocysteine <=> Tetrahydrofolate + L-Methionine (R00946, EC 2.1.1.13). Catalysed by methionine synthase / methylenetetrahydrofolate reductase (NADH): SAOUHSC_00339. Alternatively: 5-Methyltetrahydropteroyltri-L-glutamate + L-Homocysteine <=> Tetrahydropteroyltri-L-glutamate + L-Methionine (R04405, EC 2.1.1.14). Catalysed by 5-methyltetrahydropteroyltriglutamate--homocysteine methyltransferase: SAOUHSC_00338.

Shikimate pathway, phosphoenolpyruvate + erythrose-4P => chorismate (module M00022, complete in this genome)
Step 1: Phosphoenolpyruvate + D-Erythrose 4-phosphate => 2-Dehydro-3-deoxy-D-arabino-heptonate 7-phosphate. Phosphoenolpyruvate + D-Erythrose 4-phosphate + H2O <=> 2-Dehydro-3-deoxy-D-arabino-heptonate 7-phosphate + Orthophosphate (R01826, EC 2.5.1.54). Catalysed by 3-deoxy-7-phosphoheptulonate synthase / chorismate mutase: SAOUHSC_01852.
Step 2: 2-Dehydro-3-deoxy-D-arabino-heptonate 7-phosphate => 3-Dehydroquinate. 2-Dehydro-3-deoxy-D-arabino-heptonate 7-phosphate <=> 3-Dehydroquinate + Orthophosphate (R03083, EC 4.2.3.4). Catalysed by 3-dehydroquinate synthase: aroB (SAOUHSC_01482).
Step 3: 3-Dehydroquinate => 3-Dehydroshikimate. 3-Dehydroquinate <=> 3-Dehydroshikimate + H2O (R03084, EC 4.2.1.10). Catalysed by 3-dehydroquinate dehydratase I: SAOUHSC_00832.
Step 4: 3-Dehydroshikimate => Shikimate. Shikimate + NADP+ <=> 3-Dehydroshikimate + NADPH + H+ (R02413, EC 1.1.1.25). Catalysed by shikimate dehydrogenase: SAOUHSC_01699.
Step 5: Shikimate => Shikimate 3-phosphate. ATP + Shikimate <=> ADP + Shikimate 3-phosphate (R02412, EC 2.7.1.71). Catalysed by shikimate kinase: SAOUHSC_01635.
Step 6: Shikimate 3-phosphate => 5-O-(1-Carboxyvinyl)-3-phosphoshikimate. Phosphoenolpyruvate + Shikimate 3-phosphate <=> Orthophosphate + 5-O-(1-Carboxyvinyl)-3-phosphoshikimate (R03460, EC 2.5.1.19). Catalysed by 3-phosphoshikimate 1-carboxyvinyltransferase: SAOUHSC_01481.
Step 7: 5-O-(1-Carboxyvinyl)-3-phosphoshikimate => Chorismate. 5-O-(1-Carboxyvinyl)-3-phosphoshikimate <=> Chorismate + Orthophosphate (R01714, EC 4.2.3.5). Catalysed by chorismate synthase: SAOUHSC_01483.

Glycolysis, core module involving three-carbon compounds (module M00002, complete in this genome)
Step 1: Glycerone phosphate <=> D-Glyceraldehyde 3-phosphate. D-Glyceraldehyde 3-phosphate <=> Glycerone phosphate (R01015, EC 5.3.1.1). Catalysed by triosephosphate isomerase (TIM): tpiA (SAOUHSC_00797).
Step 2: D-Glyceraldehyde 3-phosphate <=> 3-Phospho-D-glyceroyl phosphate. D-Glyceraldehyde 3-phosphate + Orthophosphate + NAD+ <=> 3-Phospho-D-glyceroyl phosphate + NADH + H+ (R01061, EC 1.2.1.12, 1.2.1.59). Catalysed by glyceraldehyde 3-phosphate dehydrogenase (phosphorylating): SAOUHSC_00795; glyceraldehyde-3-phosphate dehydrogenase (NAD(P)+) (phosphorylating): SAOUHSC_01794. Alternatively: D-Glyceraldehyde 3-phosphate + Orthophosphate + NADP+ <=> 3-Phospho-D-glyceroyl phosphate + NADPH + H+ (R01063, EC 1.2.1.59). Catalysed by glyceraldehyde-3-phosphate dehydrogenase (NAD(P)+) (phosphorylating): SAOUHSC_01794.
Step 3: 3-Phospho-D-glyceroyl phosphate <=> 3-Phospho-D-glycerate. ATP + 3-Phospho-D-glycerate <=> ADP + 3-Phospho-D-glyceroyl phosphate (R01512, EC 2.7.2.3). Catalysed by phosphoglycerate kinase: pgk (SAOUHSC_00796).
Step 4: 3-Phospho-D-glycerate <=> 2-Phospho-D-glycerate. 2-Phospho-D-glycerate <=> 3-Phospho-D-glycerate (R01518, EC 5.4.2.11, 5.4.2.12). Catalysed by 2,3-bisphosphoglycerate-dependent phosphoglycerate mutase: SAOUHSC_00359, gpmA (SAOUHSC_02703); 2,3-bisphosphoglycerate-independent phosphoglycerate mutase: SAOUHSC_00798.
Step 5: 2-Phospho-D-glycerate <=> Phosphoenolpyruvate. 2-Phospho-D-glycerate <=> Phosphoenolpyruvate + H2O (R00658, EC 4.2.1.11). Catalysed by enolase 1/2/3: eno (SAOUHSC_00799).
Step 6: Phosphoenolpyruvate => Pyruvate. ATP + Pyruvate <=> ADP + Phosphoenolpyruvate (R00200, EC 2.7.1.40). Catalysed by pyruvate kinase: SAOUHSC_01806.

Tryptophan biosynthesis, chorismate => tryptophan (module M00023, complete in this genome)
Step 1: Chorismate => Anthranilate. Chorismate + Ammonia <=> Anthranilate + Pyruvate + H2O (R00985, EC 4.1.3.27). Catalysed by anthranilate synthase component I: SAOUHSC_01366; anthranilate synthase component II: SAOUHSC_01367. Alternatively: Chorismate + L-Glutamine <=> Anthranilate + Pyruvate + L-Glutamate (R00986, EC 4.1.3.27). Catalysed by anthranilate synthase component I: SAOUHSC_01366; anthranilate synthase component II: SAOUHSC_01367.
Step 2: Anthranilate => N-(5-Phospho-D-ribosyl)anthranilate. N-(5-Phospho-D-ribosyl)anthranilate + Diphosphate <=> Anthranilate + 5-Phospho-alpha-D-ribose 1-diphosphate (R01073, EC 2.4.2.18). Catalysed by anthranilate phosphoribosyltransferase: trpD (SAOUHSC_01368).
Step 3: N-(5-Phospho-D-ribosyl)anthranilate <=> 1-(2-Carboxyphenylamino)-1-deoxy-D-ribulose 5-phosphate (R03509, EC 5.3.1.24). Catalysed by phosphoribosylanthranilate isomerase: SAOUHSC_01370.
Step 4: 1-(2-Carboxyphenylamino)-1-deoxy-D-ribulose 5-phosphate => Indoleglycerol phosphate. 1-(2-Carboxyphenylamino)-1-deoxy-D-ribulose 5-phosphate <=> Indoleglycerol phosphate + CO2 + H2O (R03508, EC 4.1.1.48). Catalysed by indole-3-glycerol phosphate synthase: trpC (SAOUHSC_01369).
Step 5: Indoleglycerol phosphate => L-Tryptophan. L-Serine + Indoleglycerol phosphate <=> L-Tryptophan + D-Glyceraldehyde 3-phosphate + H2O (R02722, EC 4.2.1.20). Catalysed by tryptophan synthase alpha chain: trpA (SAOUHSC_01372); tryptophan synthase beta chain: SAOUHSC_01371.

Pentose phosphate pathway, non-oxidative phase, fructose-6P => ribose-5P (module M00007, complete in this genome)
Step 1: D-Fructose 6-phosphate + D-Glyceraldehyde 3-phosphate <=> D-Erythrose 4-phosphate + D-Xylulose 5-phosphate (R01067, EC 2.2.1.1). Catalysed by transketolase: SAOUHSC_01337.
Step 2: D-Erythrose 4-phosphate + D-Fructose 6-phosphate <=> Sedoheptulose 7-phosphate + D-Glyceraldehyde 3-phosphate. Sedoheptulose 7-phosphate + D-Glyceraldehyde 3-phosphate <=> D-Erythrose 4-phosphate + D-Fructose 6-phosphate (R08575, EC 2.2.1.2). Catalysed by transaldolase: SAOUHSC_01901.
Step 3: Sedoheptulose 7-phosphate + D-Glyceraldehyde 3-phosphate <=> D-Ribose 5-phosphate + D-Xylulose 5-phosphate (R01641, EC 2.2.1.1). Catalysed by transketolase: SAOUHSC_01337.
Step 4: D-Xylulose 5-phosphate <=> D-Ribulose 5-phosphate. D-Ribulose 5-phosphate <=> D-Xylulose 5-phosphate (R01529, EC 5.1.3.1). Catalysed by ribulose-phosphate 3-epimerase: SAOUHSC_01189.
Step 5: D-Ribulose 5-phosphate <=> D-Ribose 5-phosphate. D-Ribose 5-phosphate <=> D-Ribulose 5-phosphate (R01056, EC 5.3.1.6). Catalysed by ribose 5-phosphate isomerase A: SAOUHSC_02612.

Formaldehyde assimilation, ribulose monophosphate pathway (module M00345, complete in this genome)
Step 1: D-Ribulose 5-phosphate + Formaldehyde <=> D-arabino-Hex-3-ulose 6-phosphate (R05338, EC 4.1.2.43). Catalysed by 3-hexulose-6-phosphate synthase: SAOUHSC_00553.
Step 2: D-arabino-Hex-3-ulose 6-phosphate <=> D-Fructose 6-phosphate (R05339, EC 5.3.1.27). Catalysed by 6-phospho-3-hexuloisomerase: SAOUHSC_00554.
Step 3: D-Fructose 6-phosphate <=> D-Fructose 1,6-bisphosphate. ATP + D-Fructose 6-phosphate <=> ADP + D-Fructose 1,6-bisphosphate (R00756, EC 2.7.1.11). Catalysed by 6-phosphofructokinase 1: SAOUHSC_01807.
Step 4: D-Fructose 1,6-bisphosphate <=> D-Glyceraldehyde 3-phosphate. D-Fructose 1,6-bisphosphate <=> Glycerone phosphate + D-Glyceraldehyde 3-phosphate (R01068, EC 4.1.2.13). Catalysed by fructose-bisphosphate aldolase, class I: SAOUHSC_02926; fructose-bisphosphate aldolase, class II: SAOUHSC_02366.

Citrate cycle, first carbon oxidation, oxaloacetate => 2-oxoglutarate (module M00010, complete in this genome)
Step 1: Oxaloacetate + Acetyl-CoA => Citrate. Citrate + CoA <=> Acetyl-CoA + H2O + Oxaloacetate (R00351, EC 2.3.3.1, 2.3.3.5). Catalysed by citrate synthase: SAOUHSC_01802.
Step 2: Citrate => Isocitrate. Citrate <=> cis-Aconitate + H2O (R01325, EC 4.2.1.3). Catalysed by aconitate hydratase: SAOUHSC_01347. Then: Isocitrate <=> cis-Aconitate + H2O (R01900, EC 4.2.1.3). Catalysed by aconitate hydratase: SAOUHSC_01347. Alternatively: Citrate <=> Isocitrate (R01324, EC 4.2.1.3). Catalysed by aconitate hydratase: SAOUHSC_01347.
Step 3: Isocitrate => 2-Oxoglutarate. Isocitrate + NADP+ <=> Oxalosuccinate + NADPH + H+ (R01899, EC 1.1.1.42). Catalysed by isocitrate dehydrogenase: SAOUHSC_01801. Then: Oxalosuccinate <=> 2-Oxoglutarate + CO2 (R00268, EC 1.1.1.42). Catalysed by isocitrate dehydrogenase: SAOUHSC_01801. Alternatively: Isocitrate + NADP+ <=> 2-Oxoglutarate + CO2 + NADPH + H+ (R00267, EC 1.1.1.42). Catalysed by isocitrate dehydrogenase: SAOUHSC_01801.

Arginine biosynthesis, ornithine => arginine (module M00844, complete in this genome)
Step 1: Carbamoyl phosphate + L-Ornithine => L-Citrulline. Carbamoyl phosphate + L-Ornithine <=> Orthophosphate + L-Citrulline (R01398, EC 2.1.3.3). Catalysed by ornithine carbamoyltransferase: SAOUHSC_01128, SAOUHSC_02968.
Step 2: L-Citrulline + L-Aspartate => N-(L-Arginino)succinate. ATP + L-Citrulline + L-Aspartate <=> AMP + Diphosphate + N-(L-Arginino)succinate (R01954, EC 6.3.4.5). Catalysed by argininosuccinate synthase: SAOUHSC_00899.
Step 3: N-(L-Arginino)succinate => L-Arginine + Fumarate. N-(L-Arginino)succinate <=> Fumarate + L-Arginine (R01086, EC 4.3.2.1). Catalysed by argininosuccinate lyase: SAOUHSC_00898.

Cysteine biosynthesis, serine => cysteine (module M00021, complete in this genome)
Step 1: L-Serine => O-Acetyl-L-serine. L-Serine + Acetyl-CoA <=> O-Acetyl-L-serine + CoA (R00586, EC 2.3.1.30). Catalysed by serine O-acetyltransferase: SAOUHSC_00510.
Step 2: O-Acetyl-L-serine + Hydrogen sulfide => L-Cysteine. O-Acetyl-L-serine + Hydrogen sulfide <=> L-Cysteine + Acetate (R00897, EC 2.5.1.47). Catalysed by cysteine synthase: SAOUHSC_00488.

Lysine biosynthesis, acetyl-DAP pathway, aspartate => lysine (module M00525, partly present)
Step 1: L-Aspartate => 4-Phospho-L-aspartate. Reaction R00480 (SAOUHSC_01319, SAOUHSC_01394), as in step 1 of module M00017.
Step 2: 4-Phospho-L-aspartate => L-Aspartate 4-semialdehyde. Reaction R02291 (SAOUHSC_01395), as in step 2 of module M00017.
Step 3: L-Aspartate 4-semialdehyde => (2S,4S)-4-Hydroxy-2,3,4,5-tetrahydrodipicolinate. L-Aspartate 4-semialdehyde + Pyruvate <=> (2S,4S)-4-Hydroxy-2,3,4,5-tetrahydrodipicolinate + H2O (R10147, EC 4.3.3.7). Catalysed by 4-hydroxy-tetrahydrodipicolinate synthase: SAOUHSC_01396.
Step 4: (2S,4S)-4-Hydroxy-2,3,4,5-tetrahydrodipicolinate => 2,3,4,5-Tetrahydrodipicolinate. 2,3,4,5-Tetrahydrodipicolinate + NAD+ + H2O <=> (2S,4S)-4-Hydroxy-2,3,4,5-tetrahydrodipicolinate + NADH + H+ (R04198, EC 1.17.1.8). Catalysed by 4-hydroxy-tetrahydrodipicolinate reductase: SAOUHSC_01397. Alternatively: 2,3,4,5-Tetrahydrodipicolinate + NADP+ + H2O <=> (2S,4S)-4-Hydroxy-2,3,4,5-tetrahydrodipicolinate + NADPH + H+ (R04199, EC 1.17.1.8). Catalysed by 4-hydroxy-tetrahydrodipicolinate reductase: SAOUHSC_01397.
Step 5: 2,3,4,5-Tetrahydrodipicolinate => N-Acetyl-L-2-amino-6-oxopimelate. 2,3,4,5-Tetrahydrodipicolinate + Acetyl-CoA + H2O <=> N-Acetyl-L-2-amino-6-oxopimelate + CoA (R04364, EC 2.3.1.89). Catalysed by tetrahydrodipicolinate N-acetyltransferase: SAOUHSC_01398.
Step 6: N-Acetyl-L-2-amino-6-oxopimelate => N6-Acetyl-LL-2,6-diaminoheptanedioate. N6-Acetyl-LL-2,6-diaminoheptanedioate + 2-Oxoglutarate <=> N-Acetyl-L-2-amino-6-oxopimelate + L-Glutamate (R04467, EC 2.6.1.-). Catalysed by aminotransferase: SAOUHSC_00989.
Step 7: N6-Acetyl-LL-2,6-diaminoheptanedioate => LL-2,6-Diaminoheptanedioate. Reaction R02733. No gene is listed for this step.
Step 8: LL-2,6-Diaminoheptanedioate => meso-2,6-Diaminoheptanedioate. Reaction R02735. No gene is listed for this step.
Step 9: meso-2,6-Diaminoheptanedioate => L-Lysine. meso-2,6-Diaminoheptanedioate <=> L-Lysine + CO2 (R00451, EC 4.1.1.20). Catalysed by diaminopimelate decarboxylase: SAOUHSC_01401.

Histidine biosynthesis, PRPP => histidine (module M00026, partly present)
Step 1: 5-Phospho-alpha-D-ribose 1-diphosphate => 1-(5-Phospho-D-ribosyl)-ATP. 1-(5-Phospho-D-ribosyl)-ATP + Diphosphate <=> ATP + 5-Phospho-alpha-D-ribose 1-diphosphate (R01071, EC 2.4.2.17). Catalysed by ATP phosphoribosyltransferase: hisG (SAOUHSC_03014).
Step 2: 1-(5-Phospho-D-ribosyl)-ATP => Phosphoribosyl-AMP. Reaction R04035. No gene is listed for this step.
Step 3: Phosphoribosyl-AMP => 5-(5-Phospho-D-ribosylaminoformimino)-1-(5-phosphoribosyl)-imidazole-4-carboxamide. Reaction R04037. No gene is listed for this step.
Step 4: 5-(5-Phospho-D-ribosylaminoformimino)-1-(5-phosphoribosyl)-imidazole-4-carboxamide <=> N-(5'-Phospho-D-1'-ribulosylformimino)-5-amino-1-(5''-phospho-D-ribosyl)-4-imidazolecarboxamide (R04640, EC 5.3.1.16). Catalysed by phosphoribosylformimino-5-aminoimidazole carboxamide ribotide isomerase: SAOUHSC_03009.
Step 5: N-(5'-Phospho-D-1'-ribulosylformimino)-5-amino-1-(5''-phospho-D-ribosyl)-4-imidazolecarboxamide => D-erythro-1-(Imidazol-4-yl)glycerol 3-phosphate. N-(5'-Phospho-D-1'-ribulosylformimino)-5-amino-1-(5''-phospho-D-ribosyl)-4-imidazolecarboxamide + L-Glutamine <=> D-erythro-1-(Imidazol-4-yl)glycerol 3-phosphate + 1-(5'-Phosphoribosyl)-5-amino-4-imidazolecarboxamide + L-Glutamate (R04558, EC 4.3.2.10). Catalysed by imidazole glycerol-phosphate synthase subunit HisF: SAOUHSC_03008; imidazole glycerol-phosphate synthase subunit HisH: hisH (SAOUHSC_03010).
Step 6: D-erythro-1-(Imidazol-4-yl)glycerol 3-phosphate => 3-(Imidazol-4-yl)-2-oxopropyl phosphate. D-erythro-1-(Imidazol-4-yl)glycerol 3-phosphate <=> 3-(Imidazol-4-yl)-2-oxopropyl phosphate + H2O (R03457, EC 4.2.1.19). Catalysed by imidazoleglycerol-phosphate dehydratase: hisB (SAOUHSC_03011).
Step 7: 3-(Imidazol-4-yl)-2-oxopropyl phosphate => L-Histidinol phosphate. L-Histidinol phosphate + 2-Oxoglutarate <=> 3-(Imidazol-4-yl)-2-oxopropyl phosphate + L-Glutamate (R03243, EC 2.6.1.9). Catalysed by histidinol-phosphate aminotransferase: SAOUHSC_00733, SAOUHSC_03012.
Step 8: L-Histidinol phosphate => L-Histidinol. Reaction R03013. No gene is listed for this step.
Step 9: L-Histidinol => L-Histidinal. L-Histidinol + NAD+ <=> L-Histidinal + NADH + H+ (R03012, EC 1.1.1.23). Catalysed by histidinol dehydrogenase: SAOUHSC_03013.
Step 10: L-Histidinal => L-Histidine. L-Histidinal + H2O + NAD+ <=> L-Histidine + NADH + H+ (R01163, EC 1.1.1.23). Catalysed by histidinol dehydrogenase: SAOUHSC_03013.

Cysteine biosynthesis, methionine => cysteine (module M00609, partly present)
Step 1: L-Methionine => S-Adenosyl-L-methionine. Orthophosphate + Diphosphate + S-Adenosyl-L-methionine <=> ATP + L-Methionine + H2O (R00177, EC 2.5.1.6). Catalysed by S-adenosylmethionine synthetase: SAOUHSC_01909.
Step 2: S-Adenosyl-L-methionine => S-Adenosyl-L-homocysteine. Reaction R10404. No gene is listed for this step.
Step 3: S-Adenosyl-L-homocysteine => S-Ribosyl-L-homocysteine. S-Adenosyl-L-homocysteine + H2O <=> S-Ribosyl-L-homocysteine + Adenine (R00194, EC 3.2.2.9). Catalysed by adenosylhomocysteine nucleosidase: SAOUHSC_01702.
Step 4: S-Ribosyl-L-homocysteine => L-Homocysteine. S-Ribosyl-L-homocysteine <=> (S)-4,5-Dihydroxypentane-2,3-dione + L-Homocysteine (R01291, EC 4.4.1.21). Catalysed by S-ribosylhomocysteine lyase: SAOUHSC_02375.
Step 5: L-Homocysteine => L-Cystathionine. O-Acetyl-L-serine + L-Homocysteine <=> L-Cystathionine + Acetate (R10305, EC 2.5.1.134). Catalysed by cystathionine beta-synthase (O-acetyl-L-serine): SAOUHSC_00421.
Step 6: L-Cystathionine => L-Cysteine. L-Cystathionine + H2O <=> L-Cysteine + Ammonia + 2-Oxobutanoate (R01001, EC 4.4.1.1). Catalysed by cystathionine gamma-lyase / homocysteine desulfhydrase: SAOUHSC_00422.

Ornithine biosynthesis, glutamate => ornithine (module M00028, partly present)
Step 1: L-Glutamate => N-Acetyl-L-glutamate. Acetyl-CoA + L-Glutamate <=> CoA + N-Acetyl-L-glutamate (R00259, EC 2.3.1.1). Catalysed by glutamate N-acetyltransferase / amino-acid N-acetyltransferase: argJ (SAOUHSC_00148).
Step 2: N-Acetyl-L-glutamate => N-Acetyl-L-glutamate 5-phosphate. ATP + N-Acetyl-L-glutamate <=> ADP + N-Acetyl-L-glutamate 5-phosphate (R02649, EC 2.7.2.8). Catalysed by acetylglutamate kinase: SAOUHSC_00147.
Step 3: N-Acetyl-L-glutamate 5-phosphate => N-Acetyl-L-glutamate 5-semialdehyde. N-Acetyl-L-glutamate 5-semialdehyde + Orthophosphate + NADP+ <=> N-Acetyl-L-glutamate 5-phosphate + NADPH + H+ (R03443, EC 1.2.1.38). Catalysed by N-acetyl-gamma-glutamyl-phosphate reductase: argC (SAOUHSC_00149).
Step 4: N-Acetyl-L-glutamate 5-semialdehyde => N-Acetylornithine. Reaction R02283. No gene is listed for this step.
Step 5: N-Acetylornithine => L-Ornithine. N-Acetylornithine + L-Glutamate <=> L-Ornithine + N-Acetyl-L-glutamate (R02282, EC 2.3.1.35). Catalysed by glutamate N-acetyltransferase / amino-acid N-acetyltransferase: argJ.

Phenylalanine biosynthesis, chorismate => phenylpyruvate => phenylalanine (module M00024, partly present)
Step 1: Chorismate <=> Prephenate (R01715, EC 5.4.99.5). Catalysed by chorismate mutase: SAOUHSC_01752; 3-deoxy-7-phosphoheptulonate synthase / chorismate mutase: SAOUHSC_01852.
Step 2: Prephenate => Phenylpyruvate. Prephenate <=> Phenylpyruvate + H2O + CO2 (R01373, EC 4.2.1.51). Catalysed by prephenate dehydratase: SAOUHSC_02135.
Step 3: Phenylpyruvate => L-Phenylalanine. L-Phenylalanine + 2-Oxoglutarate <=> Phenylpyruvate + L-Glutamate (R00694, EC 2.6.1.9). Catalysed by histidinol-phosphate aminotransferase: SAOUHSC_00733, SAOUHSC_03012.

Tyrosine biosynthesis, chorismate => HPP => tyrosine (module M00025, partly present)
Step 1: Chorismate => Prephenate. Reaction R01715 (SAOUHSC_01752, SAOUHSC_01852), as in step 1 of module M00024.
Step 2: Prephenate => 3-(4-Hydroxyphenyl)pyruvate. Prephenate + NAD+ <=> 3-(4-Hydroxyphenyl)pyruvate + CO2 + NADH + H+ (R01728, EC 1.3.1.12). Catalysed by prephenate dehydrogenase: SAOUHSC_01364.
Step 3: 3-(4-Hydroxyphenyl)pyruvate => L-Tyrosine. L-Tyrosine + 2-Oxoglutarate <=> 3-(4-Hydroxyphenyl)pyruvate + L-Glutamate (R00734, EC 2.6.1.9). Catalysed by histidinol-phosphate aminotransferase: SAOUHSC_00733, SAOUHSC_03012.

Isoleucine biosynthesis, pyruvate => 2-oxobutanoate (module M00535, partly present)
Step 1: Pyruvate => (R)-2-Methylmalate. Reaction R07399. No gene is listed for this step.
Step 2: (R)-2-Methylmalate => 2-Methylmaleate. (R)-2-Methylmalate <=> 2-Methylmaleate + H2O (R03896, EC 4.2.1.35). Catalysed by 3-isopropylmalate/(R)-2-methylmalate dehydratase large subunit: SAOUHSC_02287; 3-isopropylmalate/(R)-2-methylmalate dehydratase small subunit: leuD (SAOUHSC_02288).
Step 3: 2-Methylmaleate => D-erythro-3-Methylmalate. 2-Methylmaleate + H2O <=> D-erythro-3-Methylmalate (R03898, EC 4.2.1.35). Catalysed by 3-isopropylmalate/(R)-2-methylmalate dehydratase large subunit: SAOUHSC_02287; 3-isopropylmalate/(R)-2-methylmalate dehydratase small subunit: leuD.
Step 4: D-erythro-3-Methylmalate => 2-Oxobutanoate. 2-Oxobutanoate + CO2 + NADH + H+ <=> D-erythro-3-Methylmalate + NAD+ (R00994, EC 1.1.1.85). Catalysed by 3-isopropylmalate dehydrogenase: SAOUHSC_02286.

Further reactions
- N-Succinyl-LL-2,6-diaminoheptanedioate => LL-2,6-Diaminoheptanedioate. N-Succinyl-LL-2,6-diaminoheptanedioate + H2O <=> Succinate + LL-2,6-Diaminoheptanedioate (R02734, EC 3.5.1.18). Catalysed by succinyl-diaminopimelate desuccinylase: SAOUHSC_01868, SAOUHSC_02244.
- L-Threonine => 2-Oxobutanoate. L-Threonine <=> 2-Oxobutanoate + Ammonia (R00996, EC 4.3.1.19). Catalysed by threonine dehydratase: SAOUHSC_01451, SAOUHSC_02289.
- L-Arginine => L-Ornithine + Urea. L-Arginine + H2O <=> L-Ornithine + Urea (R00551, EC 3.5.3.1). Catalysed by arginase: SAOUHSC_02409.
- O-Phospho-L-homoserine => L-Threonine. O-Phospho-L-homoserine + H2O <=> L-Threonine + Orthophosphate (R01466, EC 4.2.3.1). Catalysed by threonine synthase: SAOUHSC_01321.
- (S)-1-Pyrroline-5-carboxylate => L-Proline. L-Proline + NADP+ <=> (S)-1-Pyrroline-5-carboxylate + NADPH + H+ (R01251, EC 1.5.1.2). Catalysed by pyrroline-5-carboxylate reductase: SAOUHSC_01597.
- 3-Phospho-D-glycerate <=> 3-Phosphonooxypyruvate. 3-Phospho-D-glycerate + NAD+ <=> 3-Phosphonooxypyruvate + NADH + H+ (R01513, EC 1.1.1.95). Catalysed by D-3-phosphoglycerate dehydrogenase / 2-oxoglutarate reductase: SAOUHSC_01833.
- L-Arogenate => L-Phenylalanine. L-Arogenate <=> L-Phenylalanine + H2O + CO2 (R00691, EC 4.2.1.51). Catalysed by prephenate dehydratase: SAOUHSC_02135.
- D-Ribose 5-phosphate => 5-Phospho-alpha-D-ribose 1-diphosphate. ATP + D-Ribose 5-phosphate <=> AMP + 5-Phospho-alpha-D-ribose 1-diphosphate (R01049, EC 2.7.6.1). Catalysed by ribose-phosphate pyrophosphokinase: SAOUHSC_00472.
- Pyruvate => Oxaloacetate. ATP + Pyruvate + HCO3- <=> ADP + Orthophosphate + Oxaloacetate (R00344, EC 6.4.1.1). Catalysed by pyruvate carboxylase: SAOUHSC_01064.
- 3-Methyl-2-oxobutanoic acid => alpha-Isopropylmalate. alpha-Isopropylmalate + CoA <=> Acetyl-CoA + 3-Methyl-2-oxobutanoic acid + H2O (R01213, EC 2.3.3.13). Catalysed by 2-isopropylmalate synthase: SAOUHSC_00914, SAOUHSC_02285.
- alpha-Isopropylmalate => (2R,3S)-3-Isopropylmalate. (2R,3S)-3-Isopropylmalate <=> alpha-Isopropylmalate (R10170, EC 4.2.1.33). Catalysed by 3-isopropylmalate/(R)-2-methylmalate dehydratase large subunit: SAOUHSC_02287; 3-isopropylmalate/(R)-2-methylmalate dehydratase small subunit: leuD.
- (2R,3S)-3-Isopropylmalate => 4-Methyl-2-oxopentanoate. (2R,3S)-3-Isopropylmalate + NAD+ <=> 4-Methyl-2-oxopentanoate + CO2 + NADH + H+ (R10052, EC 1.1.1.85). Catalysed by 3-isopropylmalate dehydrogenase: SAOUHSC_02286.
- L-Glutamate => L-Glutamine. ATP + L-Glutamate + Ammonia <=> ADP + Orthophosphate + L-Glutamine (R00253, EC 6.3.1.2). Catalysed by glutamine synthetase: SAOUHSC_01287.
- L-Glutamine => L-Glutamate. 2 L-Glutamate + NADP+ <=> L-Glutamine + 2-Oxoglutarate + NADPH + H+ (R00114, EC 1.4.1.13). Catalysed by glutamate synthase (NADPH) large chain: SAOUHSC_00435; glutamate synthase (NADPH) small chain: gltD (SAOUHSC_00436).
- L-Threonine <=> Glycine. L-Threonine <=> Glycine + Acetaldehyde (R00751, EC 4.1.2.48). Catalysed by threonine aldolase: SAOUHSC_01307.
- Glycine <=> L-Serine. 5,10-Methylenetetrahydrofolate + Glycine + H2O <=> Tetrahydrofolate + L-Serine (R00945, EC 2.1.2.1). Catalysed by glycine hydroxymethyltransferase: glyA (SAOUHSC_02354).
- L-Serine => Pyruvate. L-Serine <=> Pyruvate + Ammonia (R00220, EC 4.3.1.17, 4.3.1.19). Catalysed by L-serine dehydratase: SAOUHSC_02839, SAOUHSC_02840; threonine dehydratase: SAOUHSC_01451, SAOUHSC_02289.
- (S)-1-Pyrroline-5-carboxylate => L-Proline. L-Proline + NAD+ <=> (S)-1-Pyrroline-5-carboxylate + NADH + H+ (R01248, EC 1.5.1.2). Catalysed by pyrroline-5-carboxylate reductase: SAOUHSC_01597.
- O-Phospho-L-serine => L-Cysteine. O-Phospho-L-serine + Hydrogen sulfide <=> L-Cysteine + Orthophosphate (R07274, EC 2.5.1.47). Catalysed by cysteine synthase: SAOUHSC_00488.
- L-Histidinol => L-Histidine. L-Histidinol + 2 NAD+ + H2O <=> L-Histidine + 2 NADH + 2 H+ (R01158, EC 1.1.1.23). Catalysed by histidinol dehydrogenase: SAOUHSC_03013.
- L-Leucine <=> 4-Methyl-2-oxopentanoate. L-Leucine + 2-Oxoglutarate <=> 4-Methyl-2-oxopentanoate + L-Glutamate (R01090, EC 2.6.1.42). Catalysed by branched-chain amino acid aminotransferase: SAOUHSC_00536.

Modules complete in this genome
- Valine/isoleucine biosynthesis, pyruvate => valine / 2-oxobutanoate => isoleucine (M00019)
- Cysteine biosynthesis, serine => cysteine (M00021)
- Shikimate pathway, phosphoenolpyruvate + erythrose-4P => chorismate (M00022)
- Tryptophan biosynthesis, chorismate => tryptophan (M00023)
- Formaldehyde assimilation, ribulose monophosphate pathway (M00345)
- Citrate cycle, first carbon oxidation, oxaloacetate => 2-oxoglutarate (M00010)
- Glycolysis, core module involving three-carbon compounds (M00002)
- PRPP biosynthesis, ribose-5P => PRPP (M00005)
- Pentose phosphate pathway, non-oxidative phase, fructose-6P => ribose-5P (M00007)
- Methionine biosynthesis, aspartate => homoserine => methionine (M00017)
- Threonine biosynthesis, aspartate => homoserine => threonine (M00018)
- Isoleucine biosynthesis, threonine => 2-oxobutanoate => isoleucine (M00570)
- Pentose phosphate pathway, archaea, fructose-6P => ribose-5P (M00580)
- Leucine biosynthesis, 2-oxoisovalerate => 2-oxoisocaproate (M00432)
- Arginine biosynthesis, ornithine => arginine (M00844)
